bin20.fa_assembly.RAST.mdl (vicru93/Community-scale-metabolic-modelling-in-AD): Pyrimidine metabolism
Organism: an organism or community that the file does not name
36 reactions and 57 genes.
The model file names no subsystems; reactions are grouped by the subsystem or pathway that their identifiers have in BiGG, VMH, KEGG or MetaCyc, so a group may be only a fragment of its pathway.

1. ATP:CMP phosphotransferase, EC 2.7.4.14, 2.7.4.25
   ATP + CMP + H+ ⇌ ADP + CDP  (cytosol)
   Genes: bin20.fa_assembly.RAST.CDS.1618_mRNA and bin20.fa_assembly.RAST.CDS.1618
   Rhea 11601, 11603; KEGG R00512; MetaNetX MNXR97047

2. ATP:CDP phosphotransferase, EC 2.7.4.6
   ATP + CDP ⇌ ADP + CTP  (cytosol)
   Genes: bin20.fa_assembly.RAST.CDS.4125 and bin20.fa_assembly.RAST.CDS.4125_mRNA
   Rhea 25240, 25238; KEGG R00570; MetaNetX MNXR101936

3. 2'-Deoxyuridine 5'-triphosphate:oxydized-thioredoxin 2'-oxidoreductase, EC 1.17.4.2
   CTP + trdrd → H2O + dCTP + trdox  (cytosol)
   Genes: bin20.fa_assembly.RAST.CDS.1784_mRNA and bin20.fa_assembly.RAST.CDS.1784
   KEGG R02022; MetaNetX MNXR104076

4. ATP:dCDP phosphotransferase, EC 2.7.4.6
   ATP + dCDP ⇌ ADP + dCTP  (cytosol)
   Genes: bin20.fa_assembly.RAST.CDS.4125 and bin20.fa_assembly.RAST.CDS.4125_mRNA
   Rhea 27681, 27679; KEGG R02326; MetaNetX MNXR101939

5. NADPH:oxidized-thioredoxin oxidoreductase, EC 1.8.1.9, 1.6.4.5
   NADPH + H+ + trdox ⇌ NADP + trdrd  (cytosol)
   Genes: bin20.fa_assembly.RAST.CDS.2701_mRNA and bin20.fa_assembly.RAST.CDS.2701 and bin20.fa_assembly.RAST.CDS.165 and bin20.fa_assembly.RAST.CDS.165_mRNA
   Rhea 20348; KEGG R02016; MetaNetX MNXR104766

6. 2'-Deoxyuridine 5'-triphosphate:oxydized-thioredoxin 2'-oxidoreductase, EC 1.17.4.2
   UTP + trdrd → H2O + dUTP + trdox  (cytosol)
   Genes: bin20.fa_assembly.RAST.CDS.1784_mRNA and bin20.fa_assembly.RAST.CDS.1784
   KEGG R02023; MetaNetX MNXR104079

7. ATP:dUDP phosphotransferase, EC 2.7.4.6
   ATP + dUDP ⇌ ADP + dUTP  (cytosol)
   Genes: bin20.fa_assembly.RAST.CDS.4125 and bin20.fa_assembly.RAST.CDS.4125_mRNA
   Rhea 28583, 28585; KEGG R02331; MetaNetX MNXR101938

8. N-Carbamoyl-beta-alanine amidohydrolase, EC 3.5.1.6
   H2O + 2 H+ + 3-Ureidopropanoate → CO2 + NH3 + beta-Alanine  (cytosol)
   Genes: bin20.fa_assembly.RAST.CDS.4190_mRNA and bin20.fa_assembly.RAST.CDS.4190
   Rhea 11187, 11185; KEGG R00905; MetaNetX MNXR96347

9. ATP:2'-deoxy-5-hydroxymethylcytidine-5'-diphosphate phosphotransferase, EC 2.7.4.6
   ATP + 2'-Deoxy-5-hydroxymethylcytidine-5'-diphosphate → ADP + 2'-Deoxy-5-hydroxymethylcytidine-5'-triphosphate  (cytosol)
   Genes: bin20.fa_assembly.RAST.CDS.4125 and bin20.fa_assembly.RAST.CDS.4125_mRNA
   KEGG R00139; MetaNetX MNXR106405

10. ATP:dCMP phosphotransferase, EC 2.7.4.14, 2.7.4.25
   ATP + H+ + dCMP ⇌ ADP + dCDP  (cytosol)
   Genes: bin20.fa_assembly.RAST.CDS.1618_mRNA and bin20.fa_assembly.RAST.CDS.1618
   Rhea 25095, 25097; KEGG R01665; MetaNetX MNXR97053

11. 2'-Deoxycytidine 5'-monophosphate phosphohydrolase, EC 3.1.3.5, 3.1.3.-
   H2O + dCMP → Phosphate + Deoxycytidine  (cytosol)
   Genes: (bin20.fa_assembly.RAST.CDS.1356_mRNA and bin20.fa_assembly.RAST.CDS.1356) or (bin20.fa_assembly.RAST.CDS.3764 and bin20.fa_assembly.RAST.CDS.796_mRNA and bin20.fa_assembly.RAST.CDS.3764_mRNA and bin20.fa_assembly.RAST.CDS.796)
   Rhea 29366, 29364; KEGG R01664; MetaNetX MNXR102033

12. Deoxycytidine aminohydrolase, EC 3.5.4.5, 3.5.4.14
   H2O + H+ + Deoxycytidine → NH3 + Deoxyuridine  (cytosol)
   Genes: bin20.fa_assembly.RAST.CDS.3936_mRNA and bin20.fa_assembly.RAST.CDS.3936
   Rhea 13436, 13434; KEGG R02485; MetaNetX MNXR97207

13. Cytosine aminohydrolase, EC 3.5.4.1
   H2O + H+ + Cytosine → NH3 + Uracil  (cytosol)
   Genes: bin20.fa_assembly.RAST.CDS.1151 and bin20.fa_assembly.RAST.CDS.1151_mRNA and bin20.fa_assembly.RAST.CDS.2446_mRNA and bin20.fa_assembly.RAST.CDS.2446
   Rhea 20608, 20606; KEGG R00974; MetaNetX MNXR96927

14. dCMP aminohydrolase, EC 3.5.4.12
   H2O + H+ + dCMP → NH3 + dUMP  (cytosol)
   Genes: bin20.fa_assembly.RAST.CDS.4228 and bin20.fa_assembly.RAST.CDS.2027_mRNA and bin20.fa_assembly.RAST.CDS.4228_mRNA and bin20.fa_assembly.RAST.CDS.2027
   Rhea 22927, 22925; KEGG R01663; MetaNetX MNXR97185

15. ATP:dUMP phosphotransferase, EC 2.7.4.9, 2.7.4.4
   ATP + H+ + dUMP ⇌ ADP + dUDP  (cytosol)
   Genes: bin20.fa_assembly.RAST.CDS.2695_mRNA and bin20.fa_assembly.RAST.CDS.2695
   Rhea 30656, 30658; KEGG R02098; MetaNetX MNXR105160

16. 2'-Deoxyuridine 5'-monophosphate phosphohydrolase, EC 3.1.3.5
   H2O + dUMP → Phosphate + Deoxyuridine  (cytosol)
   Genes: (bin20.fa_assembly.RAST.CDS.1356_mRNA and bin20.fa_assembly.RAST.CDS.1356) or (bin20.fa_assembly.RAST.CDS.3764 and bin20.fa_assembly.RAST.CDS.796_mRNA and bin20.fa_assembly.RAST.CDS.3764_mRNA and bin20.fa_assembly.RAST.CDS.796)
   Rhea 29358; KEGG R02102; MetaNetX MNXR102028

17. 5,10-Methylenetetrahydrofolate:dUMP C-methyltransferase, EC 2.1.1.45
   5-10-Methylenetetrahydrofolate + dUMP → dTMP + Dihydrofolate  (cytosol)
   Genes: bin20.fa_assembly.RAST.CDS.824 and bin20.fa_assembly.RAST.CDS.824_mRNA and bin20.fa_assembly.RAST.CDS.1811_mRNA and bin20.fa_assembly.RAST.CDS.1811
   Rhea 12105, 12107; KEGG R02101; MetaNetX MNXR104889, MNXR141921

18. Thymidylate 5'-phosphohydrolase, EC 3.1.3.5, 3.1.3.35
   H2O + dTMP → Phosphate + Thymidine  (cytosol)
   Genes: (bin20.fa_assembly.RAST.CDS.1356_mRNA and bin20.fa_assembly.RAST.CDS.1356) or (bin20.fa_assembly.RAST.CDS.3764 and bin20.fa_assembly.RAST.CDS.796_mRNA and bin20.fa_assembly.RAST.CDS.3764_mRNA and bin20.fa_assembly.RAST.CDS.796)
   Rhea 11083; KEGG R01569; MetaNetX MNXR102035

19. ATP:dTMP phosphotransferase, EC 2.7.4.13, 2.7.4.12, 2.7.4.9
   ATP + H+ + dTMP ⇌ ADP + dTDP  (cytosol)
   Genes: bin20.fa_assembly.RAST.CDS.2695_mRNA and bin20.fa_assembly.RAST.CDS.2695
   Rhea 13518, 13520; KEGG R02094; MetaNetX MNXR97804

20. ATP:dTDP phosphotransferase, EC 2.7.4.6
   ATP + dTDP ⇌ ADP + TTP  (cytosol)
   Genes: bin20.fa_assembly.RAST.CDS.4125 and bin20.fa_assembly.RAST.CDS.4125_mRNA
   Rhea 27683, 27685; KEGG R02093; MetaNetX MNXR141917, MNXR101937

21. (S)-Dihydroorotate amidohydrolase, EC 3.5.2.3
   H2O + S-Dihydroorotate ⇌ H+ + N-Carbamoyl-L-aspartate  (cytosol)
   Genes: bin20.fa_assembly.RAST.CDS.4248 and bin20.fa_assembly.RAST.CDS.4248_mRNA
   Rhea 24299; KEGG R01993; MetaNetX MNXR97428

22. Cytidine-5'-monophosphate phosphohydrolase, EC 3.1.3.5, 3.1.3.91
   H2O + CMP → Phosphate + Cytidine  (cytosol)
   Genes: (bin20.fa_assembly.RAST.CDS.1356_mRNA and bin20.fa_assembly.RAST.CDS.1356) or (bin20.fa_assembly.RAST.CDS.3764 and bin20.fa_assembly.RAST.CDS.796_mRNA and bin20.fa_assembly.RAST.CDS.3764_mRNA and bin20.fa_assembly.RAST.CDS.796)
   Rhea 29368, 29370; KEGG R00511; MetaNetX MNXR102034

23. Cytidine aminohydrolase, EC 3.5.4.5
   H2O + H+ + Cytidine → NH3 + Uridine  (cytosol)
   Genes: bin20.fa_assembly.RAST.CDS.3936_mRNA and bin20.fa_assembly.RAST.CDS.3936
   Rhea 16070, 16072; KEGG R01878; MetaNetX MNXR97039

24. 5-Methylcytosine aminohydrolase, EC 3.5.4.1
   H2O + H+ + 5-Methylcytosine → NH3 + Thymine  (cytosol)
   Genes: bin20.fa_assembly.RAST.CDS.1151 and bin20.fa_assembly.RAST.CDS.1151_mRNA and bin20.fa_assembly.RAST.CDS.2446_mRNA and bin20.fa_assembly.RAST.CDS.2446
   Rhea 30762; KEGG R01411; MetaNetX MNXR101425

25. P1,P4-bis(5'-uridyl)-tetraphosphate uridylohydrolase, EC 3.6.1.17
   H2O + UppppU → UTP + H+ + UMP  (cytosol)
   Genes: bin20.fa_assembly.RAST.CDS.2479_mRNA and bin20.fa_assembly.RAST.CDS.2479
   KEGG R00969; MetaNetX MNXR141855, MNXR106766

26. UTP:L-glutamine amido-ligase (ADP-forming), EC 6.3.4.2
   H2O + ATP + L-Glutamine + UTP → ADP + Phosphate + L-Glutamate + CTP + 2 H+  (cytosol)
   Genes: bin20.fa_assembly.RAST.CDS.3716 and bin20.fa_assembly.RAST.CDS.3716_mRNA
   Rhea 26427, 26429; KEGG R00573; MetaNetX MNXR96945

27. UTP:ammonia ligase(ADP-forming), EC 6.3.4.2
   ATP + NH3 + UTP → ADP + Phosphate + CTP + 2 H+  (cytosol)
   Genes: bin20.fa_assembly.RAST.CDS.3716 and bin20.fa_assembly.RAST.CDS.3716_mRNA
   Rhea 16600, 16598; KEGG R00571; MetaNetX MNXR96944

28. ATP:UDP phosphotransferase, EC 2.7.4.6
   ATP + UDP ⇌ ADP + UTP  (cytosol)
   Genes: bin20.fa_assembly.RAST.CDS.4125 and bin20.fa_assembly.RAST.CDS.4125_mRNA
   Rhea 25099, 25101; KEGG R00156; MetaNetX MNXR101935

29. Uridine 5'-monophosphate phosphohydrolase, EC 3.1.3.5
   H2O + UMP → Phosphate + Uridine  (cytosol)
   Genes: (bin20.fa_assembly.RAST.CDS.1356_mRNA and bin20.fa_assembly.RAST.CDS.1356) or (bin20.fa_assembly.RAST.CDS.3764 and bin20.fa_assembly.RAST.CDS.796_mRNA and bin20.fa_assembly.RAST.CDS.3764_mRNA and bin20.fa_assembly.RAST.CDS.796)
   Rhea 29362; KEGG R00963; MetaNetX MNXR102032

30. ATP:UMP phosphotransferase, EC 2.7.4.14, 2.7.4.22, 2.7.4.4
   ATP + H+ + UMP ⇌ ADP + UDP  (cytosol)
   Genes: bin20.fa_assembly.RAST.CDS.4023
   Rhea 24401, 24403; KEGG R00158; MetaNetX MNXR105118

31. hydrogen-carbonate:L-glutamine amido-ligase (ADP-forming, carbamate-phosphorylating), EC 6.3.5.5
   H2O + 2 ATP + L-Glutamine + H2CO3 → 2 ADP + Phosphate + L-Glutamate + 2 H+ + Carbamoylphosphate  (cytosol)
   Genes: bin20.fa_assembly.RAST.CDS.3486_mRNA and bin20.fa_assembly.RAST.CDS.3486
   Rhea 18636, 18634; KEGG R00575; MetaNetX MNXR96485

32. Carbamoyl-phosphate:L-aspartate carbamoyltransferase, EC 2.1.3.2
   L-Aspartate + Carbamoylphosphate → Phosphate + H+ + N-Carbamoyl-L-aspartate  (cytosol)
   Genes: (bin20.fa_assembly.RAST.CDS.2226 and bin20.fa_assembly.RAST.CDS.2226_mRNA) or (bin20.fa_assembly.RAST.CDS.2227_mRNA and bin20.fa_assembly.RAST.CDS.2227)
   Rhea 20016; KEGG R01397; MetaNetX MNXR96080

33. (S)-dihydroorotate:NAD+ oxidoreductase, EC 1.3.1.14, 1.3.3.2
   NAD + S-Dihydroorotate ⇌ NADH + H+ + Orotate  (cytosol)
   Genes: (bin20.fa_assembly.RAST.CDS.693_mRNA and bin20.fa_assembly.RAST.CDS.693) or (bin20.fa_assembly.RAST.CDS.694_mRNA and bin20.fa_assembly.RAST.CDS.694)
   Rhea 13516; KEGG R01869; MetaNetX MNXR97424

34. Orotidine-5'-phosphate:diphosphate phospho-alpha-D-ribosyl-transferase, EC 2.4.2.10
   PRPP + Orotate → PPi + H+ + Orotidylic acid  (cytosol)
   Genes: bin20.fa_assembly.RAST.CDS.1664 and bin20.fa_assembly.RAST.CDS.4371_mRNA and bin20.fa_assembly.RAST.CDS.1664_mRNA and bin20.fa_assembly.RAST.CDS.91 and bin20.fa_assembly.RAST.CDS.4371 and bin20.fa_assembly.RAST.CDS.91_mRNA
   Rhea 10383; KEGG R01870; MetaNetX MNXR102231

35. orotidine-5'-phosphate carboxy-lyase (UMP-forming), EC 4.1.1.23
   H+ + Orotidylic acid → CO2 + UMP  (cytosol)
   Rhea 11599, 11597; KEGG R00965; MetaNetX MNXR102190

36. 3-Ureidoisobutyrate amidohydrolase, EC 3.5.1.6
   H2O + 2 H+ + 3-Ureidoisobutyrate → CO2 + NH3 + 3-Aminoisobutanoate  (cytosol)
   Genes: bin20.fa_assembly.RAST.CDS.4190_mRNA and bin20.fa_assembly.RAST.CDS.4190
   KEGG R04666; MetaNetX MNXR109033, MNXR132730

Genes: bin20.fa_assembly.RAST.CDS.1618_mRNA, bin20.fa_assembly.RAST.CDS.1618, bin20.fa_assembly.RAST.CDS.4125, bin20.fa_assembly.RAST.CDS.4125_mRNA, bin20.fa_assembly.RAST.CDS.4190_mRNA, bin20.fa_assembly.RAST.CDS.4190, bin20.fa_assembly.RAST.CDS.1356_mRNA, bin20.fa_assembly.RAST.CDS.1356, bin20.fa_assembly.RAST.CDS.3764, bin20.fa_assembly.RAST.CDS.796_mRNA, bin20.fa_assembly.RAST.CDS.3764_mRNA, bin20.fa_assembly.RAST.CDS.796, bin20.fa_assembly.RAST.CDS.1784_mRNA, bin20.fa_assembly.RAST.CDS.1784, bin20.fa_assembly.RAST.CDS.1151, bin20.fa_assembly.RAST.CDS.1151_mRNA, bin20.fa_assembly.RAST.CDS.2446_mRNA, bin20.fa_assembly.RAST.CDS.2446, bin20.fa_assembly.RAST.CDS.4228, bin20.fa_assembly.RAST.CDS.2027_mRNA, bin20.fa_assembly.RAST.CDS.4228_mRNA, bin20.fa_assembly.RAST.CDS.2027, bin20.fa_assembly.RAST.CDS.1664, bin20.fa_assembly.RAST.CDS.4371_mRNA, bin20.fa_assembly.RAST.CDS.1664_mRNA, bin20.fa_assembly.RAST.CDS.91, bin20.fa_assembly.RAST.CDS.4371, bin20.fa_assembly.RAST.CDS.91_mRNA, bin20.fa_assembly.RAST.CDS.4248, bin20.fa_assembly.RAST.CDS.4248_mRNA, bin20.fa_assembly.RAST.CDS.3716, bin20.fa_assembly.RAST.CDS.3716_mRNA, bin20.fa_assembly.RAST.CDS.2226, bin20.fa_assembly.RAST.CDS.2226_mRNA, bin20.fa_assembly.RAST.CDS.2227_mRNA, bin20.fa_assembly.RAST.CDS.2227, bin20.fa_assembly.RAST.CDS.2479_mRNA, bin20.fa_assembly.RAST.CDS.2479, bin20.fa_assembly.RAST.CDS.3486_mRNA, bin20.fa_assembly.RAST.CDS.3486, bin20.fa_assembly.RAST.CDS.693_mRNA, bin20.fa_assembly.RAST.CDS.693, bin20.fa_assembly.RAST.CDS.694_mRNA, bin20.fa_assembly.RAST.CDS.694, bin20.fa_assembly.RAST.CDS.2695_mRNA, bin20.fa_assembly.RAST.CDS.2695, bin20.fa_assembly.RAST.CDS.3936_mRNA, bin20.fa_assembly.RAST.CDS.3936, bin20.fa_assembly.RAST.CDS.4023, bin20.fa_assembly.RAST.CDS.2701_mRNA, bin20.fa_assembly.RAST.CDS.2701, bin20.fa_assembly.RAST.CDS.165, bin20.fa_assembly.RAST.CDS.165_mRNA, bin20.fa_assembly.RAST.CDS.824, bin20.fa_assembly.RAST.CDS.824_mRNA, bin20.fa_assembly.RAST.CDS.1811_mRNA, bin20.fa_assembly.RAST.CDS.1811